NeH1_transposed_filled_constrained (YahyaFarooqi/AntiGEM): Nucleotide Salvage Pathway
Organism: Bacillus subtilis subsp. subtilis str. 168
28 reactions and 20 genes.
The model file names no subsystems; reactions are grouped by the subsystem or pathway that their identifiers have in BiGG, VMH, KEGG or MetaCyc, so a group may be only a fragment of its pathway.

1. Adenosine kinase (ADNK1), EC 2.7.1.74, 2.7.1.20
   Adenosine + ATP → ADP + AMP + H+  (cytosol)
   Genes: dck

2. Adenylate kinase (ADK1), EC 2.7.4.3
   AMP + ATP ⇌ 2 ADP  (cytosol)
   Genes: adk

3. ATP:cytidine 5'-phosphotransferase (CYTDK1), EC 2.7.1.48, 2.7.1.213
   ATP + Cytidine → ADP + CMP + H+  (cytosol)
   Genes: udk

4. Cytidylate kinase (CMP) (CYTK1), EC 2.7.4.25, 2.7.4.14
   ATP + CMP ⇌ ADP + CDP  (cytosol)
   Genes: cmk

5. Nucleoside-diphosphate kinase (ATP:CDP) (NDPK3), EC 2.7.4.6
   ATP + CDP ⇌ ADP + CTP  (cytosol)
   Genes: ndk

6. Ribonucleoside-diphosphate reductase (CDP) (RNDR3), EC 1.17.4.1
   CDP + Reduced thioredoxin → DCDP + H2O + Oxidized thioredoxin  (cytosol)
   Genes: nrdE and nrdF and nrdI

7. Nucleoside-diphosphate kinase (ATP:dCDP) (NDPK7), EC 2.7.4.6
   ATP + DCDP ⇌ ADP + DCTP  (cytosol)
   Genes: ndk

8. Deoxyguanylate kinase (dGMP:ATP) (DGK1), EC 2.7.4.13, 2.7.4.12, 2.7.4.8
   ATP + DGMP ⇌ ADP + DGDP  (cytosol)
   Genes: gmk

9. Nucleoside-diphosphate kinase (ATP:dGDP) (NDPK5), EC 2.7.4.6
   ATP + DGDP ⇌ ADP + DGTP  (cytosol)
   Genes: ndk

10. Deoxyuridine kinase (ATP:Deoxyuridine) (DURIK1), EC 2.7.1.145, 2.7.1.21
   ATP + Deoxyuridine → ADP + DUMP + H+  (cytosol)
   Genes: tdk

11. Thymidylate synthase (TMDS), EC 2.1.1.45
   DUMP + 5,10-Methylenetetrahydrofolate → 7,8-Dihydrofolate + DTMP  (cytosol)
   Genes: thyA or thyB

12. DTMP kinase (DTMPK), EC 2.7.4.13, 2.7.4.12, 2.7.4.9
   ATP + DTMP ⇌ ADP + DTDP  (cytosol)
   Genes: tmk

13. Nucleoside-diphosphate kinase (ATP:dTDP) (NDPK4), EC 2.7.4.6
   ATP + DTDP ⇌ ADP + DTTP  (cytosol)
   Genes: ndk

14. 5'-nucleotidase (dTMP) (NTD5), EC 3.1.3.35, 3.1.3.89, 3.1.3.5
   DTMP + H2O → Phosphate + Thymidine  (cytosol)
   Genes: yfkN

15. Thymidine phosphorylase (TMDPP), EC 2.4.2.4, 2.4.2.2
   Phosphate + Thymidine ⇌ 2-Deoxy-D-ribose 1-phosphate + Thymine  (cytosol)
   Genes: pdp

16. Deoxyuridine phosphorylase (DURIPP), EC 2.4.2.3, 2.4.2.1, 2.4.2.4, 2.4.2.2
   Deoxyuridine + Phosphate ⇌ 2-Deoxy-D-ribose 1-phosphate + Uracil  (cytosol)
   Genes: pdp

17. Purine-nucleoside phosphorylase (Deoxyadenosine) (PUNP2), EC 2.4.2.1
   Deoxyadenosine + Phosphate ⇌ 2-Deoxy-D-ribose 1-phosphate + Adenine  (cytosol)
   Genes: deoD or pupG

18. Purine-nucleoside phosphorylase (Deoxyguanosine) (PUNP4), EC 2.4.2.1, 2.4.2.4
   Deoxyguanosine + Phosphate ⇌ 2-Deoxy-D-ribose 1-phosphate + Guanine  (cytosol)
   Genes: deoD or pupG

19. Guanine phosphoribosyltransferase (GUAPRT), EC 2.4.2.8, 2.4.2.7, 2.4.2.22
   Guanine + 5-Phospho-alpha-D-ribose 1-diphosphate ⇌ GMP + Diphosphate  (cytosol)
   Genes: hprT

20. Guanylate kinase (GMP:ATP) (GK1), EC 2.7.4.8
   ATP + GMP ⇌ ADP + GDP  (cytosol)
   Genes: gmk

21. Purine-nucleoside phosphorylase (Adenosine) (PUNP1), EC 2.4.2.1
   Adenosine + Phosphate ⇌ Adenine + Alpha-D-Ribose 1-phosphate  (cytosol)
   Genes: pupG or deoD

22. Pyrimidine-nucleoside phosphorylase (uracil) (PYNP2r), EC 2.4.2.3, 2.4.2.2
   Phosphate + Uridine ⇌ Alpha-D-Ribose 1-phosphate + Uracil  (cytosol)
   Genes: pdp

23. Nucleoside-diphosphate kinase (ATP:GDP) (NDPK1), EC 2.7.4.6
   ATP + GDP ⇌ ADP + GTP  (cytosol)
   Genes: ndk

24. Nucleoside-diphosphate kinase (ATP:UDP) (NDPK2), EC 2.7.4.6
   ATP + UDP ⇌ ADP + UTP  (cytosol)
   Genes: ndk

25. Nicotinate-nucleotide adenylyltransferase (NNATr), EC 2.7.7.18, 2.7.7.1
   ATP + H+ + Nicotinate D-ribonucleotide ⇌ Deamino-NAD+ + Diphosphate  (cytosol)
   Genes: nadD

26. UMP kinase (UMPK), EC 2.7.4.4, 2.7.4.22, 2.7.4.14
   ATP + UMP → ADP + UDP  (cytosol)
   Genes: cmk or pyrH

27. Ribonucleoside-diphosphate reductase (ADP) (RNDR1), EC 1.17.4.1
   ADP + Reduced thioredoxin → DADP + H2O + Oxidized thioredoxin  (cytosol)
   Genes: nrdE and nrdF and nrdI

28. Nucleoside-diphosphate kinase (ATP:dADP) (NDPK8), EC 2.7.4.6
   ATP + DADP ⇌ ADP + DATP  (cytosol)
   Genes: ndk